RAW264_7_without metabolites (mabouelkheirdepauw/modelwithoutmetabolites): Nucleotides
Organism: Mus musculus
106 reactions and 48 genes.

reaction | equation | compartment | EC | gene rule | PMID
Adenosine deaminase, extracellular | Adenosine + H2O + H+ -> Inosine + Ammonium | extracellular | 3.5.4.4 | Ada | -
Adenylate kinase | AMP + ATP <-> 2 ADP | cytoplasm | 2.7.4.3 | (Ak7) or (Ak1) or (Ak5) or (Ak5) | -
Adenylate kinase  mitochondrial | AMP + ATP <-> 2 ADP | mitochondrion | 2.7.4.3 | (Ak3l2-ps) or (Ak3l2-ps) or (Ak2) or (Ak2) or (Ak2) or (Ak3l2-ps) | -
Adentylate kinase (GTP) | AMP + GTP <-> ADP + GDP | cytoplasm | 2.7.4.10, 2.7.4.4 | (Ak5) or (Ak5) | -
Adentylate kinase  GTP | AMP + GTP <-> ADP + GDP | mitochondrion | 2.7.4.10, 2.7.4.4 | Ak3 | -
Adenosine kinase, mitochondria | Adenosine + ATP -> ADP + AMP + H+ | mitochondrion | 2.7.1.20, 2.7.1.74 | - | -
ADPribose diphosphatase | ADPribose + H2O -> AMP + 2 H+ + alpha-D-Ribose 5-phosphate | cytoplasm | 3.6.1.13 | Nudt5 | -
Adenosine monophosphate deaminase | AMP + H2O + H+ -> IMP + Ammonium | cytoplasm | 3.5.4.17, 3.5.4.6 | (Ampd2) or (Ampd1) or (Ampd2) or (Ampd3) or (Ampd2) | -
Adenylosuccinate synthase | L-Aspartate + GTP + IMP -> N6-(1;2-Dicarboxyethyl)-AMP + GDP + 2 H+ + Phosphate | cytoplasm | 6.3.4.4 | (Adss2) or (Adss1) or (Adss1) | -
ADSL1 | N6-(1;2-Dicarboxyethyl)-AMP -> AMP + Fumarate | cytoplasm | - | (Adsl) or (Adsl) | -
IMP dehydrogenase | H2O + IMP + NAD+ -> H+ + NADH + Xanthosine 5-phosphate | cytoplasm | 1.1.1.205 | (Impdh1) or (Impdh2-ps) or (Impdh1) | -
GMP synthase | ATP + L-Glutamine + H2O + Xanthosine 5-phosphate -> AMP + L-Glutamate + GMP + 2 H+ + Diphosphate | cytoplasm | 6.3.5.2 | Gmps | -
Guanylate kinase (GMP:ATP) | ATP + GMP <-> ADP + GDP | cytoplasm | 2.7.4.8 | Guk1 | -
GMP reductase | GMP + 2 H+ + NADPH -> IMP + NADP+ + Ammonium | cytoplasm | 1.7.1.7 | (Gmpr) or (Gmpr2) or (Gmpr2) or (Gmpr2) | -
5'-nucleotidase (GMP) | GMP + H2O -> Guanosine + Phosphate | cytoplasm | 3.1.3.5 | Nt5c2 | -
5'-nucleotidase (XMP) | H2O + Xanthosine 5-phosphate -> Phosphate + Xanthosine | cytoplasm | 3.1.3.5 | Nt5c2 | -
Purine-nucleoside phosphorylase (Xanthosine) | Phosphate + Xanthosine <-> alpha-D-Ribose 1-phosphate + Xanthine | cytoplasm | 2.4.2.-, 2.4.2.1 | Pnp | -
Purine-nucleoside phosphorylase (Adenosine) | Adenosine + Phosphate <-> Adenine + alpha-D-Ribose 1-phosphate | cytoplasm | 2.4.2.1 | Pnp | -
ATP:cytidine 5'-phosphotransferase | ATP + Cytidine -> ADP + CMP + H+ | cytoplasm | 2.7.1.213, 2.7.1.48 | (Uck2) or (Uck1) | -
Cytidylate kinase (CMP) | ATP + CMP <-> ADP + CDP | cytoplasm | 2.7.4.14, 2.7.4.25 | Cmpk1 | -
Cytidylate kinase (CMP,dGTP) | CMP + dGTP <-> CDP + dGDP | cytoplasm | - | Cmpk1 | -
Cytidylate kinase (CMP)(GTP) | CMP + GTP <-> CDP + GDP | cytoplasm | - | (Ak5) or (Ak5) | -
CYTK5 | CTP + dCMP <-> CDP + dCDP | cytoplasm | - | Cmpk1 | -
CYTK6 | CMP + CTP <-> 2 CDP | cytoplasm | - | Cmpk1 | -
Cytidylate kinase (CMP,UTP) | CMP + UTP <-> CDP + UDP | cytoplasm | - | Cmpk1 | -
Cytidylate kinase (CMP,dATP) | CMP + dATP <-> CDP + dADP | cytoplasm | - | Cmpk1 | -
Cytidylate kinase (CMP,dCTP) | CMP + dCTP <-> CDP + dCDP | cytoplasm | - | Cmpk1 | -
Nucleoside-diphosphate kinase (ATP:CDP) | ATP + CDP <-> ADP + CTP | cytoplasm | 2.7.4.6 | (Nme3) or (Nme7) or (Nme2 and Nme1) or (Nme7) or (Nme6) or (Nme2 and Nme1) | -
UMP kinase (CTP) | CTP + UMP <-> CDP + UDP | cytoplasm | - | Cmpk1 | -
Ribonucleoside-diphosphate reductase (CDP) | CDP + Reduced thioredoxin -> dCDP + H2O + Oxidized thioredoxin | cytoplasm | 1.17.4.1 | Rrm1 and Rrm2 | -
Cytidylate kinase (dCMP,dGTP) | dCMP + dGTP <-> dCDP + dGDP | cytoplasm | - | Cmpk1 | -
Cytidylate kinase (dCMP,dCTP) | dCMP + dCTP <-> 2 dCDP | cytoplasm | - | Cmpk1 | -
Cytidylate kinase (dCMP,dATP) | dATP + dCMP <-> dADP + dCDP | cytoplasm | - | Cmpk1 | -
Adenylate kinase (d form) | dAMP + dATP <-> 2 dADP | cytoplasm | - | (Ak5) or (Ak5) | -
Nucleoside-diphosphate kinase (ATP:dADP) | ATP + dADP <-> ADP + dATP | cytoplasm | 2.7.4.6 | (Nme3) or (Nme2 and Nme1) or (Nme6) or (Nme7) or (Nme7) or (Nme2 and Nme1) | -
UMP kinase (dATP) | dATP + UMP <-> dADP + UDP | cytoplasm | - | Cmpk1 | -
Cytidylate kinase (dCMP,UTP) | dCMP + UTP <-> dCDP + UDP | cytoplasm | - | Cmpk1 | -
Cytidylate kinase (dCMP) | ATP + dCMP <-> ADP + dCDP | cytoplasm | 2.7.4.13, 2.7.4.14, 2.7.4.25 | Cmpk1 | -
Cytidylate kinase (dCMP)(GTP) | dCMP + GTP <-> dCDP + GDP | cytoplasm | - | (Ak5) or (Ak5) | -
Nucleoside-diphosphate kinase (ATP:dCDP) | ATP + dCDP <-> ADP + dCTP | cytoplasm | 2.7.4.6 | (Nme3) or (Nme2 and Nme1) or (Nme6) or (Nme7) or (Nme7) or (Nme2 and Nme1) | -
UMP kinase (dCTP) | dCTP + UMP <-> dCDP + UDP | cytoplasm | - | Cmpk1 | -
Deoxyguanylate kinase (dGMP:ATP) | ATP + dGMP <-> ADP + dGDP | cytoplasm | 2.7.4.12, 2.7.4.13, 2.7.4.8 | Guk1 | -
Nucleoside-diphosphate kinase (ATP:dGDP) | ATP + dGDP <-> ADP + dGTP | cytoplasm | 2.7.4.6 | (Nme3) or (Nme2 and Nme1) or (Nme6) or (Nme7) or (Nme7) or (Nme2 and Nme1) | -
UMP kinase (dGTP) | dGTP + UMP <-> dGDP + UDP | cytoplasm | - | Cmpk1 | -
Thioredoxin reductase (NADPH) | H+ + NADPH + Oxidized thioredoxin -> NADP+ + Reduced thioredoxin | cytoplasm | 1.6.4.5, 1.8.1.9 | (Txnrd1) or (Txnrd1) or (Txnrd1) or (Txnrd1) | -
Ribonucleoside-diphosphate reductase (ADP) | ADP + Reduced thioredoxin -> dADP + H2O + Oxidized thioredoxin | cytoplasm | 1.17.4.1 | Rrm1 and Rrm2 | -
Ribonucleoside-diphosphate reductase (GDP) | GDP + Reduced thioredoxin -> dGDP + H2O + Oxidized thioredoxin | cytoplasm | 1.17.4.1 | Rrm1 and Rrm2 | -
Ribonucleoside-diphosphate reductase (UDP) | Reduced thioredoxin + UDP -> dUDP + H2O + Oxidized thioredoxin | cytoplasm | 1.17.4.1 | Rrm1 and Rrm2 | -
Nucleoside-diphosphatase (dUDP) | dUDP + H2O -> dUMP + H+ + Phosphate | cytoplasm | 3.6.1.23 | Dtymk | -
Thymidylate synthase | dUMP + 5;10-Methylenetetrahydrofolate -> 7;8-Dihydrofolate + dTMP | cytoplasm | 2.1.1.45 | Tyms | -
DTMP kinase | ATP + dTMP <-> ADP + dTDP | cytoplasm | 2.7.4.12, 2.7.4.13, 2.7.4.9 | Dtymk | -
Nucleoside-diphosphate kinase (ATP:dTDP) | ATP + dTDP <-> ADP + dTTP | cytoplasm | 2.7.4.6 | (Nme3) or (Nme2 and Nme1) or (Nme6) or (Nme7) or (Nme7) or (Nme2 and Nme1) | -
Nucleoside-diphosphate kinase (ATP:dUDP) | ATP + dUDP <-> ADP + dUTP | cytoplasm | 2.7.4.6 | (Nme3) or (Nme2 and Nme1) or (Nme6) or (Nme7) or (Nme7) or (Nme2 and Nme1) | -
Cytidylate kinase (CMP,dGTP),nuclear | CMP + dGTP <-> CDP + dGDP | nucleus | - | Cmpk1 | -
Cytidylate kinase (CMP),nuclear | ATP + CMP <-> ADP + CDP | nucleus | 2.7.4.14, 2.7.4.25 | Cmpk1 | -
Cytidylate kinase (dCMP,CTP),nuclear | CTP + dCMP <-> CDP + dCDP | nucleus | - | Cmpk1 | -
Cytidylate kinase (CMP),nuclear | CMP + GTP <-> CDP + GDP | nucleus | - | Cmpk1 | -
Cytidylate kinase (CMP,CTP),nuclear | CMP + CTP <-> 2 CDP | nucleus | - | Cmpk1 | -
Cytidylate kinase (CMP,UTP),nuclear | CMP + UTP <-> CDP + UDP | nucleus | - | Cmpk1 | -
Cytidylate kinase (CMP,dATP),nuclear | CMP + dATP <-> CDP + dADP | nucleus | - | Cmpk1 | -
Cytidylate kinase (CMP,dCTP),nuclear | CMP + dCTP <-> CDP + dCDP | nucleus | - | Cmpk1 | -
UMP kinase (CTP),nuclear | CTP + UMP <-> CDP + UDP | nucleus | - | Cmpk1 | -
Cytidylate kinase (dCMP,dGTP),nuclear | dCMP + dGTP <-> dCDP + dGDP | nucleus | - | Cmpk1 | -
Cytidylate kinase (dCMP,dCTP),nuclear | dCMP + dCTP <-> 2 dCDP | nucleus | - | Cmpk1 | -
Cytidylate kinase (dCMP,dATP),nuclear | dATP + dCMP <-> dADP + dCDP | nucleus | - | Cmpk1 | -
UMP kinase (dATP),nuclear | dATP + UMP <-> dADP + UDP | nucleus | - | Cmpk1 | -
Cytidylate kinase (dCMP,CTP),nuclear | dCMP + UTP <-> dCDP + UDP | nucleus | - | Cmpk1 | -
Cytidylate kinase (dCMP),nuclear | ATP + dCMP <-> ADP + dCDP | nucleus | 2.7.4.13, 2.7.4.14, 2.7.4.25 | Cmpk1 | -
Cytidylate kinase (dCMP,GTP),nuclear | dCMP + GTP <-> dCDP + GDP | nucleus | - | Cmpk1 | -
UMP kinase (dCTP),nuclear | dCTP + UMP <-> dCDP + UDP | nucleus | - | Cmpk1 | -
UMP kinase (dGTP),nuclear | dGTP + UMP <-> dGDP + UDP | nucleus | - | Cmpk1 | -
Deoxyadenosine deaminase, extracellular | Deoxyadenosine + H2O + H+ -> Deoxyinosine + Ammonium | extracellular | 3.5.4.4 | Ada | -
Deoxycytidine kinase, nuclear (ATP) | ATP + Deoxycytidine <-> ADP + dCMP + H+ | nucleus | 2.7.1.145, 2.7.1.213, 2.7.1.74 | Dck | -
Deoxycytidine kinase, nuclear (UTP) | Deoxycytidine + UTP <-> dCMP + H+ + UDP | nucleus | 2.7.1.74 | Dck | -
Deoxycytidine deaminase, nuclear | Deoxycytidine + H2O + H+ -> Deoxyuridine + Ammonium | nucleus | 3.5.4.5 | Aicda | -
Deoxyguanosine kinase | ATP + Deoxyguanosine -> ADP + dGMP + H+ | mitochondrion | 2.7.1.113, 2.7.1.145, 2.7.1.74 | (Dguok) or (Dguok) or (Dguok) or (Dguok) or (Dguok) | -
Deoxyguanylate kinase (dGMP:dATP) (mitochondrial) | dATP + dGMP <-> dADP + dGDP | mitochondrion | - | - | -
Nucleoside-diphosphate kinase, mitochondria | ATP + dADP <-> ADP + dATP | mitochondrion | 2.7.4.6 | Nme4 | -
Nucleoside-diphosphate kinase (ATP:dGDP), mitochondrial | ATP + dGDP <-> ADP + dGTP | mitochondrion | 2.7.4.6 | Nme4 | -
Deoxyuridine kinase (ATP:Deoxyuridine) | ATP + Deoxyuridine -> ADP + dUMP + H+ | cytoplasm | 2.7.1.145, 2.7.1.21 | (Tk1) or (Tk2) | -
Deoxyuridine phosphorylase | Deoxyuridine + Phosphate <-> 2-Deoxy-D-ribose 1-phosphate + Uracil | cytoplasm | 2.4.2.1, 2.4.2.2, 2.4.2.3 | (Pnp) or (Upp2) | -
Nucleoside-diphosphate kinase (ATP:GDP) | ATP + GDP <-> ADP + GTP | cytoplasm | 2.7.4.6 | (Nme3) or (Nme6) or (Nme2 and Nme1) or (Nme7) or (Nme2 and Nme1) or (Nme7) | -
Nucleoside-diphosphate kinase (ATP:GDP), mitochondrial | ATP + GDP <-> ADP + GTP | mitochondrion | 2.7.4.6 | Nme4 | -
Nucleoside-diphosphate kinase (ATP:UDP) | ATP + UDP <-> ADP + UTP | cytoplasm | 2.7.4.6 | (Nme3) or (Nme7) or (Nme2 and Nme1) or (Nme6) or (Nme2 and Nme1) or (Nme7) | -
CTP synthase  NH3 | ATP + Ammonium + UTP -> ADP + CTP + 2 H+ + Phosphate | cytoplasm | 6.3.4.2 | Ctps1 | -
UMP kinase (UTP) | UMP + UTP <-> 2 UDP | cytoplasm | - | Cmpk1 | -
ATP:dTDP phosphotransferase, mitochondria | ATP + dTDP <-> ADP + dTTP | mitochondrion | 2.7.4.6 | Nme4 | -
Nucleoside-diphosphate kinase (ATP:dUDP), nuclear | ATP + dUDP <-> ADP + dUTP | nucleus | 2.7.4.6 | (Nme2 and Nme1) or (Nme1 and Nme2) | -
DUTP diphosphatase, nuclear | dUTP + H2O -> dUMP + H+ + Diphosphate | nucleus | 3.6.1.-, 3.6.1.23, 3.6.1.9 | Dut | -
ATP:dCDP phosphotransferase, mitochondria | ATP + dCDP <-> ADP + dCTP | mitochondrion | 2.7.4.6 | Nme4 | -
5'-nucleotidase (dAMP) | dAMP + H2O -> Deoxyadenosine + Phosphate | cytoplasm | 3.1.3.5, 3.1.3.89 | Nt5c2 | -
Deoxyadenosine deaminase | Deoxyadenosine + H2O + H+ -> Deoxyinosine + Ammonium | cytoplasm | 3.5.4.4 | Ada | -
5'-nucleotidase (AMP) | AMP + H2O -> Adenosine + Phosphate | cytoplasm | 3.1.3.5 | (Nt5c2) or (S0001) or (S0001) | -
Adenosine kinase | Adenosine + ATP -> ADP + AMP + H+ | cytoplasm | 2.7.1.20, 2.7.1.74 | (Adk) or (Adk) | -
5'-nucleotidase (dGMP) | dGMP + H2O -> Deoxyguanosine + Phosphate | cytoplasm | 3.1.3.5, 3.1.3.89 | (Nt5c2) or (Nt5c) | -
Thymidine kinase (ATP:thymidine) | ATP + Thymidine -> ADP + dTMP + H+ | cytoplasm | 2.7.1.145, 2.7.1.21 | (Tk2) or (Tk1) | -
UMP kinase | ATP + UMP <-> ADP + UDP | cytoplasm | 2.7.4.14, 2.7.4.22, 2.7.4.4 | Cmpk1 | -
UMP kinase (UTP),nuclear | UMP + UTP <-> 2 UDP | nucleus | - | Cmpk1 | -
UMP kinase (GTP) | GTP + UMP <-> GDP + UDP | cytoplasm | - | Cmpk1 | -
UMP kinase (GTP),nuclear | GTP + UMP <-> GDP + UDP | nucleus | - | Cmpk1 | -
UMP kinase  nuclear | ATP + UMP <-> ADP + UDP | nucleus | 2.7.4.14, 2.7.4.22, 2.7.4.4 | Cmpk1 | -
DUTP diphosphatase | dUTP + H2O -> dUMP + H+ + Diphosphate | mitochondrion | 3.6.1.-, 3.6.1.23, 3.6.1.9 | Dut | -
Uridylate kinase (dUMP), mitochondrial | ATP + dUMP <-> ADP + dUDP | mitochondrion | 2.7.4.13, 2.7.4.4, 2.7.4.9 | - | -
ATP:dUDP phosphotransferase, mitochondria | ATP + dUDP <-> ADP + dUTP | mitochondrion | 2.7.4.6 | Nme4 | -
5'-nucleotidase (dTMP), mitochondrial | dTMP + H2O -> Phosphate + Thymidine | mitochondrion | 3.1.3.35, 3.1.3.5, 3.1.3.89 | Nt5m | -
Thymidine kinase (ATP:thymidine) | ATP + Thymidine -> ADP + dTMP + H+ | mitochondrion | 2.7.1.145, 2.7.1.21 | Tk2 | -

Genes: Ada, Ak7, Ak1, Ak5, Ak3l2-ps, Ak2, Ak3, Adk, Nudt5, Adsl, Adss2, Adss1, Ampd2, Ampd1, Ampd3, Ctps1, Uck2, Uck1, Cmpk1, Dck, Aicda, Guk1, Dguok, Dtymk, Tk1, Tk2, Pnp, Upp2, Dut, Gmpr, Gmpr2, Gmps, Impdh1, Impdh2-ps, Nme3, Nme6, Nme2, Nme1, Nme7, Nme4, Nt5c2, Nt5m, S0001, Nt5c, Rrm1, Rrm2, Tyms, Txnrd1